mit1002_core_model (segrelab/GEM-utilities), a genome-scale metabolic model of Alteromonas mediterranea: subsystems with one or two reactions
The model file names no subsystems; reactions are grouped by the subsystem or pathway that their identifiers have in BiGG, VMH, KEGG or MetaCyc, so a group may be only a fragment of its pathway.

Inorganic Ion Transport and Metabolism
1. Orthophosphate-ABC transport (rxn05145_c0), EC 7.3.2.1, 3.6.3.27
   ATP [cytosol] + H2O [cytosol] + Phosphate [extracellular space] <=> H+ [cytosol] + 2 Phosphate [cytosol] + ADP [cytosol]
2. Proton sodium antiport (rxn05209_c0)
   H+ [cytosol] + Na+ [extracellular space] <=> H+ [extracellular space] + Na+ [cytosol]
   Genes: fig|314275.5.peg.457 or fig|314275.5.peg.568 or fig|314275.5.peg.585 or (fig|314275.5.peg.3755 and fig|314275.5.peg.585 and fig|314275.5.peg.86)

Transport, Mitochondrial
1. O2 transport via diffusion (rxn05468_c0)
   O2 [extracellular space] <=> O2 [cytosol]

Transport, Vacuolar
1. H2Ot5 (rxn05319_c0)
   H2O [extracellular space] <=> H2O [cytosol]

superpathway of cytosolic glycolysis (plants), pyruvate dehydrogenase and TCA cycle
1. 2-Oxogluterate dehydrogenase (rxn08094_c0), EC 1.2.4.2, 1.8.1.4, 2.3.1.61
   NAD + 2-Oxoglutarate + CoA <=> Succinyl-CoA + CO2 + NADH  (cytosol)

Nicotinate and nicotinamide metabolism
1. ATP:NAD+ 2'-phosphotransferase (rxn00077_c0), EC 2.7.1.23
   ATP + NAD <=> NADP + ADP  (cytosol)
   Genes: fig|314275.5.peg.2241
2. NADPH:NAD+ oxidoreductase (B-specific) (rxn00083_c0), EC 1.6.1.1, 1.6.1.3, 1.6.1.2
   NAD + NADPH <=> NADP + NADH  (cytosol)
   Genes: fig|314275.5.peg.3857 or fig|314275.5.peg.3550 or (fig|314275.5.peg.3858 and fig|314275.5.peg.3859)

Taurine and hypotaurine metabolism
1. Acetyl-CoA:orthophosphate acetyltransferase (rxn00173_c0), EC 2.3.1.8
   H+ + Phosphate + Acetyl-CoA <=> Acetylphosphate + CoA  (cytosol)
   Genes: fig|314275.5.peg.2211
2. ATP:acetate phosphotransferase (rxn00225_c0), EC 2.7.2.1, 2.7.2.15
   H+ + ATP + Acetate <=> Acetylphosphate + ADP  (cytosol)
   Genes: fig|314275.5.peg.2212

Fatty Acid Degradation
1. Acetyl-CoA:acetyl-CoA C-acetyltransferase (rxn00178_c0), EC 2.3.1.9
   2 Acetyl-CoA <=> CoA + Acetoacetyl-CoA  (cytosol)
   Genes: fig|314275.5.peg.2385 or (fig|314275.5.peg.2674 and fig|314275.5.peg.2291 and fig|314275.5.peg.3704) or (fig|314275.5.peg.2291 and fig|314275.5.peg.3704)
2. (S)-3-Hydroxybutanoyl-CoA hydro-lyase (rxn02167_c0), EC 4.2.1.55, 4.2.1.-, 4.2.1.17
   (S)-3-Hydroxybutyryl-CoA <=> Crotonyl-CoA + H2O  (cytosol)
   Genes: fig|314275.5.peg.2673 and fig|314275.5.peg.1150 and fig|314275.5.peg.2166 and fig|314275.5.peg.2292 and fig|314275.5.peg.3703 and fig|314275.5.peg.1692

Streptomycin biosynthesis
1. ATP:D-glucose 6-phosphotransferase (rxn00216_c0), EC 2.7.1.1, 2.7.1.2
   D-Glucose + ATP <=> D-glucose-6-phosphate + ADP  (cytosol)
   Genes: fig|314275.5.peg.1236

Porphyrin and chlorophyll metabolism
1. Protoporphyrin ferro-lyase (rxn00224_c0), EC 4.99.1.1
   Fe2+ + Protoporphyrin <=> Heme + 2 H+  (cytosol)
   Genes: fig|314275.5.peg.648

Carbon fixation pathways in prokaryotes
1. Succinate:(acceptor) oxidoreductase (rxn00288_c0), EC 1.3.99.1
   Succinate + FAD <=> FADH2 + Fumarate  (cytosol)
   Genes: fig|314275.5.peg.1852 or (fig|314275.5.peg.1855 and fig|314275.5.peg.1854) or fig|314275.5.peg.1853

Glyoxylate and dicarboxylate metabolism
1. Isocitrate glyoxylate-lyase (rxn00336_c0), EC 4.1.3.1
   Isocitrate <=> Succinate + Glyoxalate  (cytosol)
   Genes: fig|314275.5.peg.1315
2. Formate:NAD+ oxidoreductase (rxn00371_c0), EC 1.2.1.2, 1.17.1.9
   NAD + Formate <=> CO2 + NADH  (cytosol)
   Genes: fig|314275.5.peg.2320 or fig|314275.5.peg.2321

pentose phosphate pathway (oxidative branch) I
1. D-Glucose-6-phosphate:NADP+ 1-oxoreductase (rxn00604_c0), EC 1.1.1.363, 1.1.1.49
   NADP + D-glucose-6-phosphate <=> H+ + 6-phospho-D-glucono-1-5-lactone + NADPH  (cytosol)
   Genes: fig|314275.5.peg.1233

Glycerolipid metabolism
1. ATP:glycerol 3-phosphotransferase (rxn00615_c0), EC 2.7.1.30
   ATP + Glycerol <=> Glycerol-3-phosphate + ADP  (cytosol)
   Genes: fig|314275.5.peg.245
2. Glycerol:NAD+ oxidoreductase (rxn00763_c0), EC 1.1.1.1, 1.1.1.72, 1.1.1.21, 1.1.1.-
   NAD + Glycerol <=> H+ + NADH + D-Glyceraldehyde  (cytosol)
   Genes: fig|314275.5.peg.433 and fig|314275.5.peg.1171 and fig|314275.5.peg.2240 and fig|314275.5.peg.2554 and fig|314275.5.peg.1169

Glycerophospholipid metabolism
1. sn-Glycerol-3-phosphate:(acceptor) 2-oxidoreductase (rxn00616_c0), EC 1.1.5.3, 1.1.99.5
   FAD + Glycerol-3-phosphate <=> FADH2 + Glycerone-phosphate  (cytosol)
   Genes: fig|314275.5.peg.247

Sulfur metabolism
1. hydrogen-sulfide:NADP+ oxidoreductase (rxn00623_c0), EC 1.8.2.2, 1.8.1.2
   3 NADP + 3 H2O + H2S <=> 4 H+ + Sulfite + 3 NADPH  (cytosol)
   Genes: fig|314275.5.peg.3556 and fig|314275.5.peg.3557

Propanoate metabolism
1. acetyl-CoA:phosphate acetyltransferase (rxn00670_c0), EC 2.3.1.8, 2.3.1.222, 2.3.1.-
   Propionyl-CoA + H+ + Phosphate <=> Propionyl phosphate + CoA  (cytosol)
   Genes: fig|314275.5.peg.2211
2. ATP:acetate phosphotransferase (rxn00985_c0), EC 2.7.2.1, 2.7.2.15
   H+ + ATP + Propionate <=> Propionyl phosphate + ADP  (cytosol)
   Genes: fig|314275.5.peg.2212

Carbon fixation in photosynthetic organisms
1. D-Fructose 6-phosphate:D-glyceraldehyde-3-phosphate glycolaldehyde (rxn00785_c0), EC 2.2.1.1
   Glyceraldehyde3-phosphate + D-fructose-6-phosphate <=> D-Erythrose4-phosphate + D-Xylulose5-phosphate  (cytosol)
   Genes: fig|314275.5.peg.3129
2. Sedoheptulose 1,7-bisphosphate D-glyceraldehyde-3-phosphate-lyase (rxn01334_c0), EC 4.1.2.-, 4.1.2.13
   Sedoheptulose 1,7-bisphosphate <=> D-Erythrose4-phosphate + Glycerone-phosphate  (cytosol)
   Genes: fig|314275.5.peg.3126

Lysine degradation
1. Butanoyl-CoA:(acceptor) 2,3-oxidoreductase (rxn00868_c0), EC 1.3.1.44, 1.3.8.1
   NAD + Butyryl-CoA <=> H+ + Crotonyl-CoA + NADH  (cytosol)
   Genes: fig|314275.5.peg.2590 and fig|314275.5.peg.2125

Citric Acid Cycle
1. citrate hydro-lyase (rxn00973_c0), EC 4.2.1.3
   Citrate <=> Isocitrate  (cytosol)
   Genes: fig|314275.5.peg.3387 and fig|314275.5.peg.3391 and fig|314275.5.peg.438
2. fumarate reductase (rxn08527_c0), EC 1.3.99.1
   Fumarate + Menaquinol 8 <=> Succinate + Menaquinone 8  (cytosol)
   Genes: (fig|314275.5.peg.1853 and fig|314275.5.peg.1852) or fig|314275.5.peg.1854 or (fig|314275.5.peg.1855 and fig|314275.5.peg.1854)

sedoheptulose bisphosphate bypass
1. ATP:Sedoheptulose 7-phosphate 1-phosphotransferase (rxn01343_c0), EC 2.7.1.11
   Sedoheptulose7-phosphate + ATP <=> ADP + Sedoheptulose 1,7-bisphosphate  (cytosol)
   Genes: fig|314275.5.peg.1901

Valine, leucine, and isoleucine metabolism
1. 3-Hydroxy-2-methylpropanoate:NAD+ oxidoreductase (rxn01480_c0), EC 1.1.1.31
   3-Hydroxyisobutyrate + NAD <=> H+ + 3-Oxo-2-methylpropanoate + NADH  (cytosol)
   Genes: fig|314275.5.peg.1497 or (fig|314275.5.peg.3703 and fig|314275.5.peg.2292 and fig|314275.5.peg.2673)

Galactose metabolism
1. ATP:D-tagatose-6-phosphate 1-phosphotransferase (rxn02314_c0), EC 2.7.1.144, 2.7.1.11, 2.7.1.56
   ATP + D-Tagatose 6-phosphate <=> ADP + D-Tagatose 1,6-biphosphate  (cytosol)
   Genes: fig|314275.5.peg.1901

Arginine and proline metabolism
1. trans-4-Hydroxy-L-proline:NAD+ oxidoreductase (rxn02359_c0), EC 1.5.-.-
   FAD + trans-4-Hydroxy-L-proline <=> 3-Hydroxy-L-1-pyrroline-5-carboxylate + FADH2  (cytosol)
   Genes: fig|314275.5.peg.3683

1,3-propanediol biosynthesis (engineered)
1. D-glucose transport in via proton symport (rxn05573_c0)
   D-Glucose [extracellular space] + H+ [extracellular space] <=> D-Glucose [cytosol] + H+ [cytosol]
   Genes: fig|314275.5.peg.1598

glycerol degradation I
1. glycerol transport in/out via diffusion reversible (rxn05581_c0)
   Glycerol [cytosol] <=> Glycerol [extracellular space]
   Genes: fig|314275.5.peg.1516

Glycine, serine and threonine metabolism
1. dihydrolipoylprotein:NAD+ oxidoreductase (rxn06493_c0), EC 1.8.1.4
   NAD + Dihydrolipolprotein <=> H+ + NADH + Lipoylprotein  (cytosol)
   Genes: fig|314275.5.peg.852 or (fig|314275.5.peg.853 and fig|314275.5.peg.852)

glycerol-3-phosphate to cytochrome bo oxidase electron transfer
1. glycerol-3-phosphate dehydrogenase (ubiquinone-8) (rxn08556_c0), EC 1.1.5.3, 1.1.99.5
   Glycerol-3-phosphate + Ubiquinone-8 <=> Ubiquinol-8 + Glycerone-phosphate  (cytosol)
   Genes: fig|314275.5.peg.247

aerobic respiration I (cytochrome c)
1. NADH dehydrogenase (ubiquinone-8 ) (rxn08975_c0), EC 1.6.5.2, 1.6.5.9, 1.6.5.3
   H+ + Ubiquinone-8 + NADH <=> Ubiquinol-8 + NAD  (cytosol)
   Genes: fig|314275.5.peg.3791
2. succinate dehydrogenase (irreversible) (rxn09272_c0), EC 1.3.5.1, 1.3.99.1
   Succinate + Ubiquinone-8 <=> Ubiquinol-8 + Fumarate  (cytosol)
   Genes: (fig|314275.5.peg.1853 and fig|314275.5.peg.1852) or fig|314275.5.peg.1854 or (fig|314275.5.peg.1855 and fig|314275.5.peg.1854)

ATP biosynthesis
1. ATP synthase (four protons for one ATP) (rxn10042_c0), EC 3.6.3.14, 7.1.2.2
   4 H+ [extracellular space] + Phosphate [cytosol] + ADP [cytosol] <=> ATP [cytosol] + 3 H+ [cytosol] + H2O [cytosol]
   Genes: fig|314275.5.peg.4048 and fig|314275.5.peg.4053 and fig|314275.5.peg.4049 and fig|314275.5.peg.4045 and fig|314275.5.peg.4046 and fig|314275.5.peg.4047